D-Sorbitol Degradation II (SMP0354197)

Organism: Escherichia coli O157:H7 str. EC4115
Category: Metabolite Pathway / Metabolic
Propagated by homology from SMP0002036

Summary
E. coli K-12 can utilize six existing hexitols as source of carbon and energy. Hexitols can enter bacterial cell by specific phosphotransferase system, which is consisted of mannose permease IID component, mannose permease IIC component and PTS system mannose-specific EIIAB component. Sorbitol-6-phosphate will be converted to fructose 6-phosphate by sorbitol-6-phosphate dehydrogenase with cofactor NAD. Sorbitol-6-phosphate will be transformed into β-D-Fructose 6-phosphate spontaneously, which the later product will undergo glycolysis I.

References
PMID 3553176, PMID 9205837, PMID 9278503, PMID 2457575, PMID 2411636, PMID 2960675, PMID 2951378, PMID 9097040